C_beijerinckii_791 (DriesClose/Validation-PaRMMoSaHN): L-tyrosine degradation I
Organism: an organism or community that the file does not name
3 reactions and 4 genes.

- 2-Oxoglutarate + L-Tryptophan <=> L-Glutamate + Indolepyruvate in the cytosol. L-Tryptophan:2-oxoglutarate aminotransferase (EC 2.6.1.1, 2.6.1.57, 2.6.1.27), encoded by HFBJIN_09260 or HFBJIN_21080 or HFBJIN_22180.
- 2-Oxoglutarate + 5-Hydroxy-L-tryptophan <=> L-Glutamate + 5-Hydroxyindolepyruvate in the cytosol. 5-Hydroxy-L-tryptophan:2-oxoglutarate aminotransferase (EC 2.6.1.1, 2.6.1.57, 2.6.1.27), encoded by HFBJIN_09260 or HFBJIN_21080 or HFBJIN_22180.
- H2O + Fumarylacetoacetate => H+ + Fumarate + Acetoacetate in the cytosol. 4-fumarylacetoacetate fumarylhydrolase (EC 3.7.1.2), encoded by HFBJIN_25360.